One subsystem of Gut microbiome atlas model msp_1794, a genome-scale metabolic model of Haemophilus paraphrohaemolyticus (metagenomic species pangenome msp_1794): 9 reactions.
The model file names no subsystems; reactions are grouped by the subsystem or pathway that their identifiers have in BiGG, VMH, KEGG or MetaCyc, so a group may be only a fragment of its pathway.

1. Propanoyl-CoA:acetyl-CoA C-acyltransferase, EC 2.3.1.16
   CoA + 2-Methylacetoacetyl-CoA => Acetyl-CoA + Propionyl-CoA  (cytosol)

2. L-Leucine:2-oxoglutarate aminotransferase, EC 2.6.1.42, 2.6.1.6, 2.6.1.67
   2-Oxoglutarate + L-Leucine <=> L-Glutamate + 4MOP  (cytosol)

3. L-Valine:2-oxoglutarate aminotransferase, EC 2.6.1.42, 2.6.1.6
   2-Oxoglutarate + L-Valine <=> L-Glutamate + 3-Methyl-2-oxobutanoate  (cytosol)

4. L-Isoleucine:2-oxoglutarate aminotransferase, EC 2.6.1.42
   2-Oxoglutarate + L-Isoleucine <=> L-Glutamate + 3MOP  (cytosol)

5. 3-Hydroxyisopentyl-CoA hydro-lyase, EC 4.2.1.17
   3-Hydroxyisovaleryl-CoA => H2O + Dimethylacryloyl-CoA  (cytosol)

6. 3-Methylbutanoyl-CoA:(acceptor) 2,3-oxidoreductase, EC 1.3.99.3, 1.3.99.10
   FADH2 + Dimethylacryloyl-CoA => FAD + Isovaleryl-CoA  (cytosol)

7. (2S,3S)-3-hydroxy-2-methylbutanoyl-CoA:NAD+ oxidoreductase, EC 1.1.1.35, 1.1.1.178
   NADH + H+ + 2-Methylacetoacetyl-CoA => NAD + 2-methyl-3-hydroxy-butyryl-CoA  (cytosol)

8. (2S,3S)-3-Hydroxy-2-methylbutanoyl-CoA hydro-liase, EC 4.2.1.17
   2-methyl-3-hydroxy-butyryl-CoA <=> H2O + Tiglyl-CoA  (cytosol)

9. (S)-3-Hydroxyisobutyryl-CoA hydro-lyase, EC 4.2.1.17
   H2O + Methacrylyl-CoA <=> (S)-3-Hydroxyisobutyryl-CoA  (cytosol)

Subsystem: Valine, leucine and isoleucine degradation